One subsystem of AGORA2 Bacillus nov ERR2221302, a genome-scale metabolic model of Bacillus nov ERR2221302, version 2.01: 11 reactions and 12 genes.

1. 4-amino-5-hydroxymethyl-2-methylpyrimidine synthetase
   5-amino-1-(5-phospho-D-ribosyl)imidazole + Water => 4-Amino-5-hydroxymethyl-2-methylpyrimidine + glycolaldehyde + 0.5 O2 + hydrogenphosphate  (cytosol)
   Genes: ERR2221302.contigs.RAST.CDS.4107
   MetaNetX MNXR80464

2. hydroxymethylpyrimidine kinase (ATP), EC 2.7.1.49
   4-Amino-5-hydroxymethyl-2-methylpyrimidine + ATP => 4-Amino-2-methyl-5-phosphomethylpyrimidine + ADP + proton  (cytosol)
   Genes: ERR2221302.contigs.RAST.CDS.5159
   MetaNetX MNXR2985

3. phosphomethylpyrimidine kinase, EC 2.7.4.7
   4-Amino-2-methyl-5-phosphomethylpyrimidine + ATP => 2-Methyl-4-amino-5-hydroxymethylpyrimidine diphosphate + ADP  (cytosol)
   Genes: ERR2221302.contigs.RAST.CDS.5159
   MetaNetX MNXR69768

4. thiamine-phosphate diphosphorylase, EC 2.5.1.3
   2-Methyl-4-amino-5-hydroxymethylpyrimidine diphosphate + 4-Methyl-5-(2-phosphoethyl)-thiazole + proton => Diphosphate + Thiamin monophosphate  (cytosol)
   Genes: ERR2221302.contigs.RAST.CDS.2294
   MetaNetX MNXR55960

5. 4-amino-2-methyl-5-phosphomethylpyrimidine synthetase
   5-amino-1-(5-phospho-D-ribosyl)imidazole + Water + Nicotinamide adenine dinucleotide => 4-Amino-2-methyl-5-phosphomethylpyrimidine + 2 Formate + 3 proton + Nicotinamide adenine dinucleotide - reduced  (cytosol)
   MetaNetX MNXR68362

6. Glycine oxidase, EC 1.4.3.19
   Glycine + O2 => Hydrogen peroxide + Iminoglycine  (cytosol)
   Genes: ERR2221302.contigs.RAST.CDS.5163
   MetaNetX MNXR94114

7. Glycine oxidase, EC 1.4.3.19, 1.4.3.3
   Glycine + Water + O2 => glyoxylate + Hydrogen peroxide + Ammonium  (cytosol)
   Genes: ERR2221302.contigs.RAST.CDS.5163

8. thiazole phosphate synthesis
   ATP + L-cysteine + 1-deoxy-D-xylulose 5-phosphate + L-tyrosine => 4-Hydroxy-benzyl alcohol + 4-Methyl-5-(2-phosphoethyl)-thiazole + L-alanine + AMP + Carbon dioxide + Water + proton + Diphosphate  (cytosol)
   Genes: unknown gene and (ERR2221302.contigs.RAST.CDS.3648 or ERR2221302.contigs.RAST.CDS.3681) and unknown gene and ERR2221302.contigs.RAST.CDS.5161 and ERR2221302.contigs.RAST.CDS.5160 and ERR2221302.contigs.RAST.CDS.5162
   MetaNetX MNXR69971

9. Thiamin Pyrophosphokinase (Ec 2.7.6.2)
   ATP + Thiamin => AMP + proton + Thiamine diphosphate  (cytosol)
   Genes: ERR2221302.contigs.RAST.CDS.5547
   KEGG R00619; MetaNetX MNXR104886

10. thiaminase, EC 3.5.99.2
   Water + Thiamin => 4-Amino-5-hydroxymethyl-2-methylpyrimidine + 4-Methyl-5-(2-hydroxyethyl)-thiazole + proton  (cytosol)
   Genes: ERR2221302.contigs.RAST.CDS.3289
   MetaNetX MNXR5106

11. hydroxyethylthiazole kinase, EC 2.7.1.50
   4-Methyl-5-(2-hydroxyethyl)-thiazole + ATP => 4-Methyl-5-(2-phosphoethyl)-thiazole + ADP + proton  (cytosol)
   Genes: ERR2221302.contigs.RAST.CDS.2295
   MetaNetX MNXR2946

Subsystem: Thiamine metabolism